KBase model GCF_001051995.2: Thiamine metabolism
Organism: Thauera humireducens
5 reactions and 5 genes.
The model file names no subsystems; reactions are grouped by the subsystem or pathway that their identifiers have in BiGG, VMH, KEGG or MetaCyc, so a group may be only a fragment of its pathway.

1. ATP:4-amino-5-hydroxymethyl-2-methylpyrimidine 5-phosphotransferase (rxn02484_c0), EC 2.7.1.49
   ATP + Toxopyrimidine <-> ADP + H+ + 4-Amino-5-phosphomethyl-2-methylpyrimidine  (cytosol)
   Genes: AC731_RS12695 and AC731_RS10935

2. ATP:4-amino-2-methyl-5-phosphomethylpyrimidine phosphotransferase (rxn03108_c0), EC 2.7.4.7
   ATP + H+ + 4-Amino-5-phosphomethyl-2-methylpyrimidine <-> ADP + 4-Amino-2-methyl-5-diphosphomethylpyrimidine  (cytosol)
   Genes: AC731_RS12695 and AC731_RS10935

3. 2-methyl-4-amino-5-hydroxymethylpyrimidine-diphosphate:4-methyl-5-(2-phosphoethyl)-thiazole 2-methyl-4-aminopyridine-5-methenyltransferase (rxn02305_c0), EC 2.5.1.3
   4-Methyl-5--2-phosphoethyl-thiazole + 4-Amino-2-methyl-5-diphosphomethylpyrimidine <-> PPi + Thiamine phosphate  (cytosol)
   Genes: AC731_RS12690

4. ATP:thiamin-phosphate phosphotransferase (rxn00438_c0), EC 2.7.4.16
   ATP + H+ + Thiamine phosphate <-> ADP + TPP  (cytosol)
   Genes: AC731_RS16660

5. 1-Deoxy-D-xylulose-5-phosphate pyruvate-lyase (carboxylating) (rxn03909_c0), EC 2.2.1.7
   Pyruvate + H+ + Glyceraldehyde3-phosphate -> CO2 + 1-deoxy-D-xylulose5-phosphate  (cytosol)
   Genes: AC731_RS02265

Genes: AC731_RS12690, AC731_RS12695, AC731_RS10935, AC731_RS02265, AC731_RS16660